One subsystem of AGORA2 Escherichia coli TW10246, a genome-scale metabolic model of Escherichia coli TW10246, version 2.01: 13 reactions and 20 genes.

reaction | equation | compartment | EC | gene rule | PMID
Formate Dehydrogenase | Formate + NAD+ -> CO2 + NADH | cytosol | 1.2.1.2 | ECTW10246_RS13980 or (ECTW10246_RS13990 or ECTW10246_RS13995) or ECTW10246_RS13985 or ECTW10246_RS13860 or ECTW10246_RS00845 or ECTW10246_RS00855 or ECTW10246_RS00850 or ECTW10246_RS00835 | -
Glycolaldehyde dehydrogenase | glycolaldehyde + H2O + NAD+ <-> glycolate + 2 H+ + NADH | cytosol | 1.2.1.21 | ECTW10246_RS15085 | -
Glyoxylate synthase, reversible | CoA + H+ + L-malate <-> Acetyl-CoA + glyoxylate + H2O | cytosol | 2.3.3.9 | 1005517.3.5358_44.peg | -
glyoxalate carboligase | 2 glyoxylate + H+ -> 2-Hydroxy-3-oxopropanoate + CO2 | cytosol | 4.1.1.47 | ECTW10246_RS14885 | -
hydroxypyruvate isomerase | 3-hydroxypyruvate <-> 2-Hydroxy-3-oxopropanoate | cytosol | 5.3.1.22 | ECTW10246_RS14880 | -
tartronate semialdehyde reductase irreversible | 2-Hydroxy-3-oxopropanoate + H+ + NADH -> D-glycerate + NAD+ | cytosol | - | ECTW10246_RS14875 or ECTW10246_RS04695 | -
tartronate semialdehyde reductase, NADP | 2-Hydroxy-3-oxopropanoate + H+ + NADPH <-> D-glycerate + NADP+ | cytosol | 1.1.1.60 | ECTW10246_RS04695 or ECTW10246_RS14875 | -
lacaldehyde reductase (S-propane-1,2-diol forming) | H+ + (S)-lactaldehyde + NADH <-> (S)-propane-1,2-diol + NAD+ | cytosol | 1.1.1.77 | ECTW10246_RS06375 | -
Phosphoglycolate Phosphatase | 2-phosphonatoglycolate(3-) + H2O -> glycolate + phosphate | cytosol | 3.1.3.18 | ECTW10246_RS03490 | -
(R,R)-tartrate carboxy-lyase (D-glycerate-forming), irreversible | H+ + L-tartrate -> CO2 + D-glycerate | cytosol | - | ECTW10246_RS11960 and ECTW10246_RS11960 | -
L(+)-tartrate dehydratase | L-tartrate -> H2O + Oxaloacetate | cytosol | 4.2.1.32 | ECTW10246_RS04990 or ECTW10246_RS04995 | -
tartrate dehydrogenase | NAD+ + L-tartrate <-> H+ + NADH + Oxaloglycolate | cytosol | 1.1.1.93 | ECTW10246_RS11960 and ECTW10246_RS11960 | -
meso-Tartaric acid:NAD+ oxidoreductase | NAD+ + meso-Tartrate <-> H+ + NADH + Oxaloglycolate | cytosol | 1.1.1.93 | ECTW10246_RS11960 and ECTW10246_RS11960 | -

Subsystem: Glyoxylate and dicarboxylate metabolism